# De Novo Triacylglycerol Biosynthesis TG(16:0/16:1(9Z)/24:0) (SMP0089183, PW090203)

Organism: Rattus norvegicus
Category: Metabolic

## Reactions
1. NADH + Dihydroxyacetone phosphate + Hydrogen Ion => NAD + Glycerol 3-phosphate; enzyme: Glycerol-3-phosphate dehydrogenase [NAD(+)], cytoplasmic (Gpd1l)
2. Palmityl-CoA + Glycerol 3-phosphate => Coenzyme A + LPA(16:0/0:0); enzyme: Glycerol-3-phosphate acyltransferase 2, mitochondrial (Gpat2)
3. Transport: LPA(16:0/0:0) [Mitochondrial Outer Membrane] => LPA(16:0/0:0) [Endoplasmic Reticulum Membrane]
4. LPA(16:0/0:0) + Palmitoleyl-CoA => Coenzyme A + PA(16:0/16:1(9Z)); enzyme: 1-acylglycerol-3-phosphate O-acyltransferase 1
5. Water + PA(16:0/16:1(9Z)) => DG(16:0/16:1(9Z)/0:0) + Phosphate; enzyme: Lipin 2
6. Tetracosanoyl-CoA + DG(16:0/16:1(9Z)/0:0) => Coenzyme A + TG(16:0/16:1(9Z)/24:0); enzyme: Diacylglycerol O-acyltransferase (Dgat1)

## Linked pathways
Glycolysis via Dihydroxyacetone phosphate

## Proteins
Glycerol-3-phosphate dehydrogenase [NAD(+)] (Gpd1l, D3ZAP9); Glycerol-3-phosphate acyltransferase 2, mitochondrial (Gpat2, D3ZI76); 1-acylglycerol-3-phosphate O-acyltransferase 1; Lipin 2; Diacylglycerol O-acyltransferase 1 (Dgat1, Q9ERM3)

## Metabolites
Coenzyme A; DG(16:0/16:1(9Z)/0:0); Dihydroxyacetone phosphate; Glycerol 3-phosphate; Hydrogen Ion; LPA(16:0/0:0); NAD; NADH; PA(16:0/16:1(9Z)); Palmitoleyl-CoA; Palmityl-CoA; Phosphate; TG(16:0/16:1(9Z)/24:0); Tetracosanoyl-CoA; Water

## Summary
A triglyceride (TG, triacylglycerol, TAG, or triacylglyceride) is an ester derived from glycerol and three fatty acids. Triglycerides are the main constituents of body fat in humans and other animals, as well as vegetable fat. They are also present in the blood to enable the bidirectional transference of adipose fat and blood glucose from the liver, and are a major component of human skin oils (Wikipedia). De novo biosynthesis of triglycerides is also known as the phosphatidic acid pathway, and it is mainly associated with the liver and adipose tissue. All membrane-localized enzymes are coloured dark green in the image. First, dihydroxyacetone phosphate (or glycerone phosphate) from glycolysis is used by the cytosolic enzyme glycerol-3-phosphate dehydrogenase [NAD(+)] to synthesize sn-glycerol 3-phosphate. Second, the mitochondrial outer membrane enzyme glycerol-3-phosphate acyltransferase esterifies an acyl-group to the sn-1 position of sn-glycerol 3-phosphate to form 1-acyl-sn-glycerol 3-phosphate (lysophosphatidic acid or LPA). The next three steps are localized to the endoplasmic reticulum membrane. The enzyme 1-acyl-sn-glycerol-3-phosphate acyltransferase converts LPA into phosphatidic acid (1,2-diacyl-sn-glycerol 3-phosphate) by esterifying an acyl-group to the sn-2 position of the glycerol backbone. Next, magnesium-dependent phosphatidate phosphatase catalyzes the conversion of phosphatidic acid into diacylglycerol. Last, the enzyme diacylglycerol O-acyltransferase synthesizes triacylglycerol from diacylglycerol and a fatty acyl-CoA.